EMBL GEMs Prevotella bivia DSM 20514: Cysteine Metabolism
Organism: Prevotella bivia DSM 20514
8 reactions and 9 genes.
The model file names no subsystems; reactions are grouped by the subsystem or pathway that their identifiers have in BiGG, VMH, KEGG or MetaCyc, so a group may be only a fragment of its pathway.

reaction | equation | compartment | EC | gene rule | PMID
Alanyl aminopeptidase (cys-gly) | Cys-Gly + H2O → L-Cysteine + Glycine | cytosol | 3.4.13.18 | PREBIDRAFT_RS01725 [WP_004336194_1] or PREBIDRAFT_RS07510 [WP_004337088_1] | -
Sulfate adenyltransferase | ATP + GTP + H2O + Sulfate → Adenosine 5'-phosphosulfate + GDP + Phosphate + Diphosphate | cytosol | 2.7.7.4 | tuf [WP_004335864_1] | -
Adenylyl-sulfate kinase | Adenosine 5'-phosphosulfate + ATP → ADP + H+ + 3'-Phosphoadenylyl sulfate | cytosol | 2.7.1.25 | PREBIDRAFT_RS03265 [WP_004336527_1] | -
Phosphoadenylyl-sulfate reductase (thioredoxin) | 3'-Phosphoadenylyl sulfate + Reduced thioredoxin → 2 H+ + Adenosine 3',5'-bisphosphate + Sulfite + Oxidized thioredoxin | cytosol | 1.8.4.8 | trxA [WP_004337337_1] | -
3',5'-bisphosphate nucleotidase | H2O + Adenosine 3',5'-bisphosphate → AMP + Phosphate | cytosol | 3.1.3.7 | - | -
Serine O-acetyltransferase | Acetyl-CoA + L-Serine ⇌ O-Acetyl-L-serine + Coenzyme A | cytosol | 2.3.1.30 | PREBIDRAFT_RS01375 [WP_004337839_1] or PREBIDRAFT_RS05185 [WP_004338172_1] | -
Cysteine synthase | O-Acetyl-L-serine + Hydrogen sulfide → Acetate + L-Cysteine + H+ | cytosol | 2.5.1.65 | cysK [WP_004338721_1] | -
O-acetyl-L-serine sulfhydrylase | O-Acetyl-L-serine + Thiosulfate → Acetate + S-Sulfo-L-cysteine | cytosol | 2.5.1.47 | rho [WP_004335640_1] | -